AGORA2 Klebsiella pneumoniae UHKPC22: Nucleotide salvage pathway
Organism: Klebsiella pneumoniae UHKPC22
4 reactions and 6 genes.
Reactions are grouped by the subsystem they have in other AGORA2 strains.

reaction | equation | compartment | EC | gene rule | PMID
ADPT: Adenine Phosphoribosyltransferase | Adenine + 5-Phospho-alpha-D-ribose 1-diphosphate => AMP + Diphosphate | cytoplasm | 2.4.2.7, 2.4.2.8 | HK38_RS03890 or WP_002892145.1 | -
GUAPRT: Guanine Phosphoribosyltransferase | Guanine + 5-Phospho-alpha-D-ribose 1-diphosphate => GMP + Diphosphate | cytoplasm | 2.4.2.22, 2.4.2.7, 2.4.2.8 | HK38_RS25805 or HK38_RS19195 | -
HXPRT: Hypoxanthine Phosphoribosyltransferase (Hypoxanthine) | Hypoxanthine + 5-Phospho-alpha-D-ribose 1-diphosphate => IMP + Diphosphate | cytoplasm | 2.4.2.8 | HK38_RS25805 | -
UPPRT: uracil phosphoribosyltransferase | 5-Phospho-alpha-D-ribose 1-diphosphate + uracil => Diphosphate + UMP | cytoplasm | 2.4.2.9 | unknown gene and (HK38_RS23190 or WP_002913827.1) | -